NT5007 (franciscozorrilla/melanie_screen_GEMs): Oxidative Phosphorylation
Organism: an organism or community that the file does not name
6 reactions and 9 genes.
The model file names no subsystems; reactions are grouped by the subsystem or pathway that their identifiers have in BiGG, VMH, KEGG or MetaCyc, so a group may be only a fragment of its pathway.

1. ATP synthase (four protons for one ATP) (periplasm), EC 3.6.3.14
   ADP [cytosol] + Phosphate [cytosol] + 4 H+ [periplasm] -> ATP [cytosol] + 3 H+ [cytosol] + H2O [cytosol]
   Genes: NZ_WBOA01000001_1_311

2. Calcium transport via ABC system, EC 3.6.3.8
   ATP [cytosol] + H2O [cytosol] + Calcium [extracellular space] -> ADP [cytosol] + Calcium [cytosol] + H+ [cytosol] + Phosphate [cytosol]
   Genes: NZ_WBOA01000001_1_333 or NZ_WBOA01000001_1_696

3. Cytochrome oxidase bd (menaquinol-8: 2 protons) (periplasm)
   2 H+ [cytosol] + Menaquinol 8 [cytosol] + 0.5 O2 [cytosol] -> H2O [cytosol] + Menaquinone 8 [cytosol] + 2 H+ [periplasm]
   Genes: NZ_WBOA01000002_1_461

4. Cytochrome oxidase bo3 (ubiquinol-8: 4 protons) (periplasm)
   4 H+ [cytosol] + 0.5 O2 [cytosol] + Ubiquinol-8 [cytosol] -> H2O [cytosol] + Ubiquinone-8 [cytosol] + 4 H+ [periplasm]

5. Pyruvate oxidase
   H2O + Pyruvate + Ubiquinone-8 -> Acetate + CO2 + Ubiquinol-8  (cytosol)
   Genes: NZ_WBOA01000002_1_410

6. Thioredoxin reductase (NADPH), EC 1.8.1.9
   H+ + NADPH + Oxidized thioredoxin -> NADP+ + Reduced thioredoxin  (cytosol)
   Genes: NZ_WBOA01000001_1_121 or NZ_WBOA01000001_1_230 or NZ_WBOA01000005_1_2 or NZ_WBOA01000005_1_22

Genes: NZ_WBOA01000001_1_311, NZ_WBOA01000001_1_333, NZ_WBOA01000001_1_696, NZ_WBOA01000002_1_461, NZ_WBOA01000002_1_410, NZ_WBOA01000001_1_121, NZ_WBOA01000001_1_230, NZ_WBOA01000005_1_2, NZ_WBOA01000005_1_22